Degradation of aromatic compounds - Methanosarcina thermophila CHTI-55
KEGG pathway mthe01220
Organism: Methanosarcina thermophila CHTI-55 (Prokaryotes > Archaea > Methanobacteriota > Methanosarcina)
Genes are placed on KEGG's reference pathway by orthology. The organism may not use every step.
Class: Pathway map

Microorganisms are known to be capable of degrading diverse chemical substances including man-made chemicals in the environment that are mostly aromatic compounds. This diagram illustrates combination patterns of reaction modules for biodegradation of aromatic compounds, consisting of three main types of ring dihydroxylation modules, followed by meta- or ortho-cleavage modules, together with an optional preprocessing module for converting methyl group to carboxyl group on the aromatic ring.

Reactions
* Phenol => 4-Hydroxybenzoate. 4-Hydroxybenzoate <=> Phenol + CO2 (R01238, EC 4.1.1.61). Catalysed by flavin prenyltransferase: MSTHC_1882.
